One subsystem of KBase model GCF_002215215.1, a genome-scale metabolic model of Granulosicoccus antarcticus IMCC3135: 3 reactions and 4 genes.
The model file names no subsystems; reactions are grouped by the subsystem or pathway that their identifiers have in BiGG, VMH, KEGG or MetaCyc, so a group may be only a fragment of its pathway.

reaction | equation | compartment | EC | gene rule | PMID
thiosulfate:cyanide sulfurtranserase | HCN + H2S2O3 <-> H+ + Sulfite + Thiocyanate | cytosol | 2.8.1.1 | IMCC3135_RS21940 | -
hydrogen-sulfide:NADP+ oxidoreductase | 3 H2O + 3 NADP + H2S <-> 3 NADPH + 3 H+ + Sulfite | cytosol | 1.8.1.2, 1.8.2.2 | IMCC3135_RS28580 and IMCC3135_RS11345 and IMCC3135_RS28585 | -
AMP,sulfite:acceptor oxidoreductase (adenosine-5'-phosphosulfate-forming) | APS + FADH2 -> FAD + AMP + 2 H+ + Sulfite | cytosol | 1.8.99.2 | - | -

Genes: IMCC3135_RS21940, IMCC3135_RS28580, IMCC3135_RS11345, IMCC3135_RS28585

Subsystem: Sulfur metabolism